# Cardiolipin Biosynthesis CL(a-13:0/i-13:0/15:0/23:0) (PW587695)

Organism: Bos taurus
Category: Metabolic
Propagated by homology from PW385912

## Summary
Cardiolipin (CL) is an important component of the inner mitochondrial membrane where it constitutes about 20% of the total lipid composition. It is essential for the optimal function of numerous enzymes that are involved in mitochondrial energy metabolism (Wikipedia). Cardiolipin biosynthesis occurs mainly in the mitochondria, but there also exists an alternative synthesis route for CDP-diacylglycerol that takes place in the endoplasmic reticulum. This second route may supplement this pathway. All membrane-localized enzymes are coloured dark green in the image. First, dihydroxyacetone phosphate (or glycerone phosphate) from glycolysis is used by the cytosolic enzyme glycerol-3-phosphate dehydrogenase [NAD(+)] to synthesize sn-glycerol 3-phosphate. Second, the mitochondrial outer membrane enzyme glycerol-3-phosphate acyltransferase esterifies an acyl-group to the sn-1 position of sn-glycerol 3-phosphate to form 1-acyl-sn-glycerol 3-phosphate (lysophosphatidic acid or LPA). Third, the enzyme 1-acyl-sn-glycerol-3-phosphate acyltransferase converts LPA into phosphatidic acid (PA or 1,2-diacyl-sn-glycerol 3-phosphate) by esterifying an acyl-group to the sn-2 position of the glycerol backbone. PA is then transferred to the inner mitochondrial membrane to continue cardiolipin synthesis. Fourth, magnesium-dependent phosphatidate cytidylyltransferase catalyzes the conversion of PA into CDP-diacylglycerol. Fifth, CDP-diacylglycerol--glycerol-3-phosphate 3-phosphatidyltransferase synthesizes phosphatidylglycerophosphate (PGP). Sixth, phosphatidylglycerophosphatase and protein-tyrosine phosphatase dephosphorylates PGP to form phosphatidylglycerol (PG). Last, cardiolipin synthase catalyzes the synthesis of cardiolipin by transferring a phosphatidyl group from a second CDP-diacylglycerol to PG. It requires a divalent metal cation cofactor.

## Reactions among these elements
1. Dihydroxyacetone phosphate + NADH => Glycerol 3-phosphate + NAD; catalyst: Glycerol-3-phosphate dehydrogenase [NAD(+)], cytoplasmic (GPD1)
2. Anteisotridecanoyl-CoA + Glycerol 3-phosphate => Coenzyme A + LysoPA(a-13:0/0:0); catalyst: Glycerol-3-phosphate acyltransferase
3. LysoPA(a-13:0/0:0) + Isotridecanoyl-CoA => PA(a-13:0/i-13:0) + Coenzyme A; catalyst: 1-Acyl-sn-glycerol-3-phosphate acyltransferase epsilon
4. Cytidine triphosphate + PA(a-13:0/i-13:0) => Pyrophosphate + CDP-DG(a-13:0/i-13:0); catalyst: Phosphatidate cytidylyltransferase 2
5. CDP-DG(a-13:0/i-13:0) + Glycerol 3-phosphate => PGP(a-13:0/i-13:0) + Cytidine monophosphate; catalyst: CDP-diacylglycerol--glycerol-3-phosphate 3-phosphatidyltransferase, mitochondrial

## Proteins
Glycerol-3-phosphate dehydrogenase [NAD(+)], cytoplasmic (GPD1, Q5EA88); Glycerol-3-phosphate dehydrogenase [NAD(+)], cytoplasmic (GPD1, Q2HJE6); Phosphatidate cytidylyltransferase 2 (CDS2, A0JNC1); CDP-diacylglycerol--glycerol-3-phosphate 3-phosphatidyltransferase, mitochondrial (PGS1, Q2KJ28); Glycerol-3-phosphate acyltransferase; 1-Acyl-sn-glycerol-3-phosphate acyltransferase epsilon; Phosphatidylglycerophosphatase and protein-tyrosine phosphatase 1; Cardiolipin synthase

## Genes in the diagram
GPAM, AGPAT4, PTPMT1, CRLS1

## Metabolites
Anteisotridecanoyl-CoA; CDP-DG(a-13:0/i-13:0); Coenzyme A; Cytidine monophosphate; Cytidine triphosphate; Dihydroxyacetone phosphate; Glycerol 3-phosphate; Hydrogen Ion; Isotridecanoyl-CoA; LysoPA(a-13:0/0:0); NAD; NADH; PA(a-13:0/i-13:0); PG(16:0/16:0); PGP(a-13:0/i-13:0); Phosphate; Pyrophosphate; Water